Pentose and glucuronate interconversions in Legionella pneumophila str. Corby
Subsystem of 400673.7 (emmamglass/PATHGENN), a genome-scale metabolic model of Legionella pneumophila str. Corby. It holds 3 reactions and 3 genes.
The model file names no subsystems; reactions are grouped by the subsystem or pathway that their identifiers have in BiGG, VMH, KEGG or MetaCyc, so a group may be only a fragment of its pathway.
Gene identifiers with a prefix, such as bxe:Bxe_A0172, appear to be sequence matches in KEGG and can belong to other species.

reaction | equation | compartment | EC | gene rule | PMID
2,5-dioxopentanoate:NADP+ 5-oxidoreductase | 2,5-Dioxopentanoate + H2O + NADP ⇌ NADPH + 2-Oxoglutarate + 2 H+ | cytosol | 1.2.1.26, 1.2.1.3 | bxe:Bxe_A0172 or lpf:lpl1304 | -
D-xylose:NADP+ 1-oxidoreductase | beta-D-Xylose + NADP ⇌ D-Xylonolactone + NADPH + H+ | cytosol | 1.1.1.179 | ppsc:EHS13_09180 | -
D-xylose:NAD+ 1-oxidoreductase | NAD + beta-D-Xylose ⇌ NADH + H+ + D-Xylonolactone | cytosol | 1.1.1.121 | ppsc:EHS13_09180 | -

Genes: bxe:Bxe_A0172, lpf:lpl1304, ppsc:EHS13_09180